filtered-Reactions.tbl (DriesClose/Validation-PaRMMoSaHN): L-valine degradation II
Organism: an organism or community that the file does not name
20 reactions and 6 genes.

1. Ethanol:NAD+ oxidoreductase, EC 1.1.1.1
   NAD + Ethanol ⇌ H+ + NADH + Acetaldehyde  (cytosol)
   Genes: EABAIN_11850

2. Glycerol:NAD+ oxidoreductase, EC 1.1.1.1
   NAD + Glycerol ⇌ H+ + NADH + D-Glyceraldehyde  (cytosol)
   Genes: EABAIN_01540 or EABAIN_01890 or EABAIN_06590 or EABAIN_10490 or EABAIN_11850

3. L-Leucine:2-oxoglutarate aminotransferase, EC 2.6.1.42
   2-Oxoglutarate + L-Leucine ⇌ L-Glutamate + 4MOP  (cytosol)
   Genes: EABAIN_06920

4. L-Valine:2-oxoglutarate aminotransferase, EC 2.6.1.42
   2-Oxoglutarate + L-Valine ⇌ L-Glutamate + 3-Methyl-2-oxobutanoate  (cytosol)
   Genes: EABAIN_06920

5. L-Isoleucine:2-oxoglutarate aminotransferase, EC 2.6.1.42
   2-Oxoglutarate + L-Isoleucine ⇌ L-Glutamate + 3MOP  (cytosol)
   Genes: EABAIN_06920

6. Retinol:NAD+ oxidoreductase, EC 1.1.1.1
   NAD + Retinol ⇌ H+ + NADH + Retinal  (cytosol)
   Genes: EABAIN_11850

7. Propane-1,3-diol:NAD+ 1-oxidoreductase, EC 1.1.1.1
   H+ + NADH + Propanal ⇌ NAD + Optal  (cytosol)
   Genes: EABAIN_11850

8. Phenylethylalcohol:NAD+ oxidoreductase, EC 1.1.1.1
   NAD + 2-phenylethanol ⇌ H+ + NADH + alpha-Tolualdehyde  (cytosol)
   Genes: EABAIN_11850

9. 4-Hydroxyphenylethanol:NAD+ oxidoreductase, EC 1.1.1.1
   NAD + Tyrosol ⇌ H+ + NADH + 4-Hydroxyphenylacetaldehyde  (cytosol)
   Genes: EABAIN_11850

10. rxn03282, EC 1.1.1.1
   NAD + 5beta-Cholestane-3alpha,7alpha,26-triol ⇌ H+ + NADH + 3alpha,7alpha-Dihydroxy-5beta-cholestan-26-al  (cytosol)
   Genes: EABAIN_11850

11. 3,4-Dihydroxyphenylethyleneglycol:NAD+ oxidoreductase, EC 1.1.1.1
   NAD + 3,4-Dihydroxyphenylethyleneglycol ⇌ H+ + NADH + 3,4-Dihydroxymandelaldehyde  (cytosol)
   Genes: EABAIN_11850

12. 3-Methylbutanol:NAD(P) oxidoreductase, EC 1.1.1.1
   NAD + Isoamyl alcohol ⇌ H+ + NADH + 3-Methylbutanal  (cytosol)
   Genes: EABAIN_11850

13. 1-hydroxymethylnaphthalene:NAD+ oxidoreductase, EC 1.1.1.1
   NAD + 1-Naphthalenemethanol ⇌ H+ + NADH + 1-Naphthaldehyde  (cytosol)
   Genes: EABAIN_11850

14. (2-naphthyl)methanol:NAD+ oxidoreductase, EC 1.1.1.1
   NAD + (2-Naphthyl)methanol ⇌ H+ + NADH + 2-Naphthaldehyde  (cytosol)
   Genes: EABAIN_11850

15. Trichloroethanol:NAD+ oxidoreductase, EC 1.1.1.1
   H+ + NADH + Chloral hydrate → H2O + NAD + Trichloroethanol  (cytosol)
   Genes: EABAIN_11850

16. alcophosphamide:NAD+ oxidoreductase, EC 1.1.1.1
   H+ + NADH + Aldophosphamide ⇌ NAD + Alcophosphamide  (cytosol)
   Genes: EABAIN_11850

17. 2-phenyl-1,3-propanediol monocarbamate:NAD+ oxidoreductase, EC 1.1.1.1
   NAD + 2-Phenyl-1,3-propanediol monocarbamate ⇌ H+ + NADH + 3-Carbamoyl-2-phenylpropionaldehyde  (cytosol)
   Genes: EABAIN_11850

18. 4-hydroxy-5-phenyltetrahydro-1,3-oxazin-2-one:NAD+ oxidoreductase, EC 1.1.1.1
   NAD + 4-Hydroxy-5-phenyltetrahydro-1,3-oxazin-2-one ⇌ H+ + NADH + 5-Phenyl-1,3-oxazinane-2,4-dione  (cytosol)
   Genes: EABAIN_11850

19. trans-3-Chloro-2-propene-1-ol:NAD+ oxidoreductase, EC 1.1.1.1
   NAD + trans-3-Chloro-2-propene-1-ol ⇌ H+ + NADH + 3-Chloroallyl aldehyde  (cytosol)
   Genes: EABAIN_11850

20. cis-3-Chloro-2-propene-1-ol:NAD+ oxidoreductase, EC 1.1.1.1
   NAD + cis-3-Chloro-2-propene-1-ol ⇌ H+ + NADH + cis-3-Chloroallyl aldehyde  (cytosol)
   Genes: EABAIN_11850

Genes: EABAIN_11850, EABAIN_01540, EABAIN_01890, EABAIN_06590, EABAIN_10490, EABAIN_06920